One subsystem of GCA_013304445.1 (dienerlab/2026_strain_course), a genome-scale metabolic model of an organism or community that the file does not name: 4 reactions and 3 genes.

reaction | equation | compartment | EC | gene rule | PMID
S-adenosyl-L-methionine carboxy-lyase [(5-deoxy-5-adenosyl)(3-aminopropyl)methylsulfonium-forming] | H+ + S-Adenosyl-L-methionine → CO2 + S-Adenosylmethioninamine | cytosol | 4.1.1.50 | JAAITA010000005_1_61 | -
S-Adenosylmethioninamine:putrescine 3-aminopropyltransferase | S-Adenosylmethioninamine + Putrescine ⇌ H+ + 5-Methylthioadenosine + Spermidine | cytosol | 2.5.1.16 | JAAITA010000002_1_41 or JAAITA010000005_1_59 | -
S-adenosylmethioninamine:spermidine 3-aminopropyltransferase | S-Adenosylmethioninamine + Spermidine ⇌ H+ + 5-Methylthioadenosine + Spermine | cytosol | 2.5.1.16 | JAAITA010000002_1_41 or JAAITA010000005_1_59 | -
S-adenosylmethioninamine:cadaverine 3-aminopropyltransferase | S-Adenosylmethioninamine + Cadaverine ⇌ H+ + 5-Methylthioadenosine + Aminopropylcadaverine | cytosol | 2.5.1.16 | JAAITA010000002_1_41 or JAAITA010000005_1_59 | -

Genes: JAAITA010000005_1_61, JAAITA010000002_1_41, JAAITA010000005_1_59

Subsystem: spermidine biosynthesis I